Tyrosine metabolism in Saccharomyces cerevisiae S288C
Subsystem of The Consensus Genome-Scale Metabolic Model of Yeast (hongzhonglu/AlphaGEM), a genome-scale metabolic model of Saccharomyces cerevisiae S288C. It holds 10 reactions and 7 genes.

reaction | equation | compartment | EC | gene rule | PMID
rhea_14873_c: aldehyde dehydrogenase (tryptophol, NAD) | H+ + indol-3-ylacetaldehyde + NADH -> NAD + tryptophol | cytoplasm | 1.1.1.-, 1.1.1.1, 1.1.1.284 | ADH5 [YBR145W] or SFA1 [YDL168W] or ADH1 [YOL086C] | 12702265
rhea_14873_m: aldehyde dehydrogenase (tryptophol, NAD) | H+ + indol-3-ylacetaldehyde + NADH -> NAD + tryptophol | mitochondrion | 1.1.1.1 | ADH4 [YGL256W] or ADH3 [YMR083W] | 12499363
r_0443: formaldehyde dehydrogenase | formaldehyde + glutathione + NAD -> H+ + NADH + S-formylglutathione | cytoplasm | 1.1.1.-, 1.1.1.1, 1.1.1.284 | SFA1 [YDL168W] | -
rhea_15093_c: tyrosine transaminase | 3-(4-hydroxyphenyl)pyruvate + L-glutamate <-> 2-oxoglutarate + L-tyrosine | cytoplasm | 2.6.1.39, 2.6.1.57 | ARO8 [YGL202W] | 9491082, 9491083
rhea_15093_p: tyrosine transaminase | 3-(4-hydroxyphenyl)pyruvate + L-glutamate -> 2-oxoglutarate + L-tyrosine | peroxisome | 2.6.1.1 | AAT2 [YLR027C] | -
r_4368: acid phosphatase / phosphotransferase | H2O + O(4)-phospho-L-tyrosine -> L-tyrosine + phosphate | cytoplasm | - | - | -
rhea_16189_c: 4-Hydroxyphenylpyruvate:oxygen oxidoreductase (hydroxylating,decarboxylating) | 3-(4-hydroxyphenyl)pyruvate + oxygen -> carbon dioxide + homogentisate | cytoplasm | 1.13.11.27 | - | -
rhea_15449_c: Homogentisate:oxygen 1,2-oxidoreductase (decyclizing) | oxygen + homogentisate -> H+ + 4-maleylacetoacetate | cytoplasm | 1.13.11.5 | - | -
rhea_14817_c: 4-Maleylacetoacetate cis-trans-isomerase | 4-maleylacetoacetate -> 4-fumarylacetoacetate | cytoplasm | 5.2.1.2 | - | -
rhea_10244_c: 4-fumarylacetoacetate fumarylhydrolase | H2O + 4-fumarylacetoacetate -> fumarate + H+ + acetoacetate | cytoplasm | 3.7.1.2 | - | -

Genes: ADH5, SFA1, ADH1, ADH4, ADH3, ARO8, AAT2